target_model_Cluster02_nrps_t1pks (kaist-sbml/gem): Steroid hormone biosynthesis
Organism: an organism or community that the file does not name
8 reactions and 1 gene.

- NADH + H+ + progesterone <=> NAD+ + pregnenolone in the cytoplasm. Pregnenolone:NAD+ 3-oxidoreductase, encoded by XNR_RS19730.
- NADH + H+ + 11-deoxycortisol <=> NAD+ + 17alpha,21-dihydroxypregnenolone in the cytoplasm. 11-Deoxycortisol delta5-delat4-isomerase;, encoded by XNR_RS19730.
- H+ + androstenedione + NADH <=> NAD+ + dehydroepiandrosterone in the cytoplasm. 3beta-Hydroxyandrost-5-en-17-one:NAD+ 3-oxidoreductase/delta5-delta-4 isomerase, encoded by XNR_RS19730.
- 16alpha-hydroxyandrost-4-ene-3,17-dione + NADH + H+ <=> NAD+ + 16alpha-hydroxydehydroepiandrosterone in the cytoplasm. 16alpha-Hydroxyandrost-4-ene-3,17-dione delta5-delat4-isomerase;, encoded by XNR_RS19730.
- 11-deoxycorticosterone + H+ + NADH <=> 21-hydroxypregnenolone + NAD+ in the cytoplasm. 21-Hydroxypregnenolone:NAD+ 3-oxidoreductase, encoded by XNR_RS19730.
- NADH + testosterone + H+ <=> NAD+ + androst-5-ene-3beta,17beta-diol in the cytoplasm. Testosterone delta5-delat4-isomerase;, encoded by XNR_RS19730.
- NADH + cortisol + H+ <=> NAD+ + 11beta,17alpha,21-trihydroxypregnenolone in the cytoplasm. Cortisol delta5-delat4-isomerase;, encoded by XNR_RS19730.
- NADH + 17alpha-hydroxyprogesterone + H+ <=> NAD+ + 17alpha-hydroxypregnenolone in the cytoplasm. 17alpha-Hydroxypregnenolone:NAD+ 3-oxidoreductase, encoded by XNR_RS19730.